Cardiolipin Biosynthesis CL(20:0/20:1(11Z)/20:1(11Z)/22:0) (SMP0099944, PW100967)

Organism: Drosophila melanogaster
Category: Metabolic

Description:
Cardiolipin (CL) is an important component of the inner mitochondrial membrane where it constitutes about 20% of the total lipid composition. It is essential for the optimal function of numerous enzymes that are involved in mitochondrial energy metabolism (Wikipedia). Cardiolipin biosynthesis occurs mainly in the mitochondria, but there also exists an alternative synthesis route for CDP-diacylglycerol that takes place in the endoplasmic reticulum. This second route may supplement this pathway. All membrane-localized enzymes are coloured dark green in the image. First, dihydroxyacetone phosphate (or glycerone phosphate) from glycolysis is used by the cytosolic enzyme glycerol-3-phosphate dehydrogenase [NAD(+)] to synthesize sn-glycerol 3-phosphate. Second, the mitochondrial outer membrane enzyme glycerol-3-phosphate acyltransferase esterifies an acyl-group to the sn-1 position of sn-glycerol 3-phosphate to form 1-acyl-sn-glycerol 3-phosphate (lysophosphatidic acid or LPA). Third, the enzyme 1-acyl-sn-glycerol-3-phosphate acyltransferase converts LPA into phosphatidic acid (PA or 1,2-diacyl-sn-glycerol 3-phosphate) by esterifying an acyl-group to the sn-2 position of the glycerol backbone. PA is then transferred to the inner mitochondrial membrane to continue cardiolipin synthesis. Fourth, magnesium-dependent phosphatidate cytidylyltransferase catalyzes the conversion of PA into CDP-diacylglycerol. Fifth, CDP-diacylglycerol--glycerol-3-phosphate 3-phosphatidyltransferase synthesizes phosphatidylglycerophosphate (PGP). Sixth, phosphatidylglycerophosphatase and protein-tyrosine phosphatase dephosphorylates PGP to form phosphatidylglycerol (PG). Last, cardiolipin synthase catalyzes the synthesis of cardiolipin by transferring a phosphatidyl group from a second CDP-diacylglycerol to PG. It requires a divalent metal cation cofactor.

Reactions and transport:
1. NADH + Dihydroxyacetone phosphate + Hydrogen Ion => NAD + Glycerol 3-phosphate; enzyme: Glycerol-3-phosphate dehydrogenase [NAD(+)], cytoplasmic (Gpdh)
2. Eicosanoyl-CoA + Glycerol 3-phosphate => Coenzyme A + LPA(20:0/0:0); enzyme: BcDNA.GH07066 (mino)
3. LPA(20:0/0:0) + Gondoyl-CoA => Coenzyme A + PA(20:0/20:1(11Z)); enzyme: 1-acyl-sn-glycerol-3-phosphate acyltransferase (Agpat1)
4. Transport: PA(20:0/20:1(11Z)) [Mitochondrial Outer Membrane] => PA(20:0/20:1(11Z)) [Mitochondrial Inner Membrane]
5. PA(20:0/20:1(11Z)) + Cytidine triphosphate => CDP-DG(20:0/20:1(11Z)) + Pyrophosphate; enzyme: Phosphatidate cytidylyltransferase (CdsA-RA); EC 2.7.7.41
6. CDP-DG(20:0/20:1(11Z)) + Glycerol 3-phosphate => Cytidine monophosphate + PGP(20:0/20:1(11Z)); enzyme: CDP-diacylglycerol--glycerol-3-phosphate 3-phosphatidyltransferase (PL D); EC 2.7.8.5
7. Water + PGP(20:0/20:1(11Z)) => PG(20:0/20:1(11Z)) + Phosphate; enzyme: Phosphatidylglycerophosphatase and protein-tyrosine phosphatase 1 (PTPMT1)
8. CDP-DG(20:1(11Z)/22:0) + PG(20:0/20:1(11Z)) => Cytidine monophosphate + CL(20:0/20:1(11Z)/20:1(11Z)/22:0); enzyme: Probable cardiolipin synthase (CMP-forming) (CLS)

Linked pathways:
Glycolysis via Dihydroxyacetone phosphate

Proteins:
Phosphatidate cytidylyltransferase (CdsA-RA, B6IDT4); BcDNA.GH07066 (mino, Q9Y137); 1-acyl-sn-glycerol-3-phosphate acyltransferase (Agpat1, Q9VYJ4); Glycerol-3-phosphate dehydrogenase [NAD(+)], cytoplasmic (Gpdh, Q9VML0); CDP-diacylglycerol--glycerol-3-phosphate 3-phosphatidyltransferase (PL D, Q9VE36); Phosphatidylglycerophosphatase and protein-tyrosine phosphatase 1 (PTPMT1, Q9VCI6); Probable cardiolipin synthase (CMP-forming) (CLS, Q9VBN4)

Metabolites:
CDP-DG(20:0/20:1(11Z)); CDP-DG(20:1(11Z)/22:0); CL(20:0/20:1(11Z)/20:1(11Z)/22:0); Coenzyme A; Cytidine monophosphate; Cytidine triphosphate; Dihydroxyacetone phosphate; Eicosanoyl-CoA; Glycerol 3-phosphate; Gondoyl-CoA; Hydrogen Ion; LPA(20:0/0:0); NAD; NADH; PA(20:0/20:1(11Z)); PG(20:0/20:1(11Z)); PGP(20:0/20:1(11Z)); Phosphate; Pyrophosphate; Water